Cardiolipin Biosynthesis CL(20:4(5Z,8Z,11Z,14Z)/16:0/22:5(4Z,7Z,10Z,13Z,16Z)/20:2(11Z,14Z)) (SMP0682005)

Organism: Rattus norvegicus
Category: Metabolite Pathway / Metabolic

Summary
Cardiolipin (CL) is an important component of the inner mitochondrial membrane where it constitutes about 20% of the total lipid composition. It is essential for the optimal function of numerous enzymes that are involved in mitochondrial energy metabolism (Wikipedia). Cardiolipin biosynthesis occurs mainly in the mitochondria, but there also exists an alternative synthesis route for CDP-diacylglycerol that takes place in the endoplasmic reticulum. This second route may supplement this pathway. All membrane-localized enzymes are coloured dark green in the image. First, dihydroxyacetone phosphate (or glycerone phosphate) from glycolysis is used by the cytosolic enzyme glycerol-3-phosphate dehydrogenase [NAD(+)] to synthesize sn-glycerol 3-phosphate. Second, the mitochondrial outer membrane enzyme glycerol-3-phosphate acyltransferase esterifies an acyl-group to the sn-1 position of sn-glycerol 3-phosphate to form 1-acyl-sn-glycerol 3-phosphate (lysophosphatidic acid or LPA). Third, the enzyme 1-acyl-sn-glycerol-3-phosphate acyltransferase converts LPA into phosphatidic acid (PA or 1,2-diacyl-sn-glycerol 3-phosphate) by esterifying an acyl-group to the sn-2 position of the glycerol backbone. PA is then transferred to the inner mitochondrial membrane to continue cardiolipin synthesis. Fourth, magnesium-dependent phosphatidate cytidylyltransferase catalyzes the conversion of PA into CDP-diacylglycerol. Fifth, CDP-diacylglycerol--glycerol-3-phosphate 3-phosphatidyltransferase synthesizes phosphatidylglycerophosphate (PGP). Sixth, phosphatidylglycerophosphatase and protein-tyrosine phosphatase dephosphorylates PGP to form phosphatidylglycerol (PG). Last, cardiolipin synthase catalyzes the synthesis of cardiolipin by transferring a phosphatidyl group from a second CDP-diacylglycerol to PG. It requires a divalent metal cation cofactor.

References
PMID 15057822, PMID 22673903, PMID 15489334, PMID 15632090